Cardiolipin Biosynthesis CL(8:0/8:0/10:0/i-16:0) (SMP0288308)

Organism: Homo sapiens
Category: Metabolite Pathway / Metabolic

Description
Cardiolipin (CL) is an important component of the inner mitochondrial membrane where it constitutes about 20% of the total lipid composition. It is essential for the optimal function of numerous enzymes that are involved in mitochondrial energy metabolism (Wikipedia). Cardiolipin biosynthesis occurs mainly in the mitochondria, but there also exists an alternative synthesis route for CDP-diacylglycerol that takes place in the endoplasmic reticulum. This second route may supplement this pathway. All membrane-localized enzymes are coloured dark green in the image. First, dihydroxyacetone phosphate (or glycerone phosphate) from glycolysis is used by the cytosolic enzyme glycerol-3-phosphate dehydrogenase [NAD(+)] to synthesize sn-glycerol 3-phosphate. Second, the mitochondrial outer membrane enzyme glycerol-3-phosphate acyltransferase esterifies an acyl-group to the sn-1 position of sn-glycerol 3-phosphate to form 1-acyl-sn-glycerol 3-phosphate (lysophosphatidic acid or LPA). Third, the enzyme 1-acyl-sn-glycerol-3-phosphate acyltransferase converts LPA into phosphatidic acid (PA or 1,2-diacyl-sn-glycerol 3-phosphate) by esterifying an acyl-group to the sn-2 position of the glycerol backbone. PA is then transferred to the inner mitochondrial membrane to continue cardiolipin synthesis. Fourth, magnesium-dependent phosphatidate cytidylyltransferase catalyzes the conversion of PA into CDP-diacylglycerol. Fifth, CDP-diacylglycerol--glycerol-3-phosphate 3-phosphatidyltransferase synthesizes phosphatidylglycerophosphate (PGP). Sixth, phosphatidylglycerophosphatase and protein-tyrosine phosphatase dephosphorylates PGP to form phosphatidylglycerol (PG). Last, cardiolipin synthase catalyzes the synthesis of cardiolipin by transferring a phosphatidyl group from a second CDP-diacylglycerol to PG. It requires a divalent metal cation cofactor.

Reactions among these elements
1. Dihydroxyacetone phosphate + NADH => Glycerol 3-phosphate + NAD; catalyst: Glycerol-3-phosphate dehydrogenase [NAD(+)], cytoplasmic (GPD1)
2. Octanoyl-CoA + Glycerol 3-phosphate => Coenzyme A + LysoPA(8:0/0:0); catalyst: Glycerol-3-phosphate acyltransferase (GPAM)
3. LysoPA(8:0/0:0) + Octanoyl-CoA => Coenzyme A + PA(8:0/8:0); catalyst: 1-Acyl-sn-glycerol-3-phosphate acyltransferase epsilon

Proteins
Glycerol-3-phosphate dehydrogenase [NAD(+)], cytoplasmic (GPD1, P21695); 1-Acyl-sn-glycerol-3-phosphate acyltransferase epsilon (AGPAT5, Q9NUQ2); Phosphatidate cytidylyltransferase 2 (CDS2, O95674); CDP-diacylglycerol--glycerol-3-phosphate 3-phosphatidyltransferase, mitochondrial (PGS1, Q32NB8); Phosphatidylglycerophosphatase and protein-tyrosine phosphatase 1 (PTPMT1, Q8WUK0); Cardiolipin synthase (CRLS1, Q9UJA2); Glycerol-3-phosphate acyltransferase

Genes in the diagram
GPAM

Metabolites
Coenzyme A; Cytidine monophosphate; Cytidine triphosphate; Dihydroxyacetone phosphate; Glycerol 3-phosphate; Hydrogen Ion; LysoPA(8:0/0:0); NAD; NADH; Octanoyl-CoA; PA(8:0/8:0); PG(16:0/16:0); Phosphate; Pyrophosphate; Water

References
PMID 16678169, PMID 21173190, PMID 22409430, PMID 16460752, PMID 24549054, PMID 7772607, PMID 14702039, PMID 17974005